One subsystem of bin39.mdl (vicru93/Community-scale-metabolic-modelling-in-AD), a genome-scale metabolic model of an organism or community that the file does not name: 3 reactions and 6 genes.
The model file names no subsystems; reactions are grouped by the subsystem or pathway that their identifiers have in BiGG, VMH, KEGG or MetaCyc, so a group may be only a fragment of its pathway.

reaction | equation | compartment | EC | gene rule | PMID
O-Phospho-4-hydroxy-L-threonine phospho-lyase (adding water) | H2O + 4-(Phosphonooxy)-threonine -> Phosphate + 4-Hydroxy-L-threonine | cytosol | 4.2.3.1 | bin39.fa_assembly.RAST.CDS.2691 and bin39.fa_assembly.RAST.CDS.2691_mRNA | -
O-Phospho-4-hydroxy-L-threonine:2-oxoglutarate aminotransferase | 2-Oxoglutarate + 4-(Phosphonooxy)-threonine <-> L-Glutamate + 2-Oxo-3-hydroxy-4-phosphobutanoate | cytosol | 2.6.1.52 | bin39.fa_assembly.RAST.CDS.1177 and bin39.fa_assembly.RAST.CDS.88_mRNA and bin39.fa_assembly.RAST.CDS.88 and bin39.fa_assembly.RAST.CDS.1177_mRNA | -
Pyridoxal 5-phosphate synthase | L-Glutamine + Glyceraldehyde3-phosphate + D-Ribulose5-phosphate -> 3 H2O + Phosphate + Pyridoxal phosphate + L-Glutamate + H+ | cytosol | - | - | -

Genes: bin39.fa_assembly.RAST.CDS.2691, bin39.fa_assembly.RAST.CDS.2691_mRNA, bin39.fa_assembly.RAST.CDS.1177, bin39.fa_assembly.RAST.CDS.88_mRNA, bin39.fa_assembly.RAST.CDS.88, bin39.fa_assembly.RAST.CDS.1177_mRNA

Subsystem: Vitamin B6 metabolism